Carnobacterium_maltaromaticum_A41_bc85_testmultiplegenomes (TheMEMOLab/SalmonMicrobialGenomeAtlas_SMGA): Glutathione metabolism
Organism: Carnobacterium maltaromaticum
5 reactions and 8 genes.

reaction | equation | compartment | EC | gene rule | PMID
Alanyl Aminopeptidase (Cys-Gly) | L-cysteinylglycine + Water -> L-cysteine + Glycine | cytosol | 3.4.11.1, 3.4.11.2, 3.4.11.23 | (Carnobacterium_maltaromaticum_A41_bc85__testmultiplegenomes.RAST.CDS.2907 or Carnobacterium_maltaromaticum_A41_bc85__testmultiplegenomes.RAST.CDS.940) or Carnobacterium_maltaromaticum_A41_bc85__testmultiplegenomes.RAST.CDS.2524 | -
Gamma-Glutamylcysteine Synthetase | ATP + L-cysteine + L-glutamate -> ADP + gamma-L-Glutamyl-L-cysteine + proton + hydrogenphosphate | cytosol | 6.3.2.2 | Carnobacterium_maltaromaticum_A41_bc85__testmultiplegenomes.RAST.CDS.1556 or Carnobacterium_maltaromaticum_A41_bc85__testmultiplegenomes.RAST.CDS.1557 | -
Glutathione Synthetase | ATP + gamma-L-Glutamyl-L-cysteine + Glycine -> ADP + Reduced glutathione + proton + hydrogenphosphate | cytosol | 6.3.2.3 | Carnobacterium_maltaromaticum_A41_bc85__testmultiplegenomes.RAST.CDS.1557 or Carnobacterium_maltaromaticum_A41_bc85__testmultiplegenomes.RAST.CDS.1556 | -
Glutathione Peroxidase | 2 Reduced glutathione + Hydrogen peroxide -> Oxidized glutathione + 2 Water | cytosol | - | Carnobacterium_maltaromaticum_A41_bc85__testmultiplegenomes.RAST.CDS.4079 | -
glutathione disulfide reductase | 2 Reduced glutathione + Nicotinamide adenine dinucleotide phosphate <-> Oxidized glutathione + proton + Nicotinamide adenine dinucleotide phosphate - reduced | cytosol | - | Carnobacterium_maltaromaticum_A41_bc85__testmultiplegenomes.RAST.CDS.3236 or Carnobacterium_maltaromaticum_A41_bc85__testmultiplegenomes.RAST.CDS.3237 | -

Genes: Carnobacterium_maltaromaticum_A41_bc85__testmultiplegenomes.RAST.CDS.2907, Carnobacterium_maltaromaticum_A41_bc85__testmultiplegenomes.RAST.CDS.940, Carnobacterium_maltaromaticum_A41_bc85__testmultiplegenomes.RAST.CDS.2524, Carnobacterium_maltaromaticum_A41_bc85__testmultiplegenomes.RAST.CDS.1556, Carnobacterium_maltaromaticum_A41_bc85__testmultiplegenomes.RAST.CDS.1557, Carnobacterium_maltaromaticum_A41_bc85__testmultiplegenomes.RAST.CDS.4079, Carnobacterium_maltaromaticum_A41_bc85__testmultiplegenomes.RAST.CDS.3236, Carnobacterium_maltaromaticum_A41_bc85__testmultiplegenomes.RAST.CDS.3237